One subsystem of lista-GEM (LabFisUFV/lista-GEM), a genome-scale metabolic model of an organism or community that the file does not name: 13 reactions and 7 genes.
The model file names no subsystems; reactions are grouped by the subsystem or pathway that their identifiers have in BiGG, VMH, KEGG or MetaCyc, so a group may be only a fragment of its pathway.

1. adenylate kinase, EC 2.7.4.3
   AMP + ATP -> 2 ADP  (cytoplasm)
   Genes: ODQ72719.1 or ODQ74535.1
   Note: Included by getModelFromHomology

2. adenylate kinase, EC 2.7.4.10
   AMP + ATP -> 2 ADP  (mitochondrion)
   Genes: ODQ72719.1 or ODQ74535.1
   Note: Included by getModelFromHomology

3. adenylate kinase (GTP), EC 2.7.4.10
   AMP + GTP <-> ADP + GDP  (mitochondrion)
   Genes: ODQ72719.1 or ODQ74535.1
   Note: Included by getModelFromHomology

4. alkaline phosphatase (dihydroneopterin), EC 3.1.3.1, 3.1.3.54, 3.1.7.6
   7,8-dihydroneopterin 3'-triphosphate + 3 H2O -> 7,8-dihydroneopterin + 2 H+ + 3 phosphate  (cytoplasm)
   Genes: ODQ74614.1
   Note: Included by getModelFromHomology

5. hydroxyethylthiazole kinase, EC 2.5.1.3, 2.7.1.50
   5-(2-hydroxyethyl)-4-methylthiazole + ATP -> 4-methyl-5-(2-phosphonooxyethyl)thiazole + ADP + H+  (cytoplasm)
   Genes: ODQ73699.1
   Note: Included by getModelFromHomology

6. thiamine-phosphate diphosphorylase, EC 2.5.1.3, 2.7.1.50
   4-amino-2-methyl-5-diphosphomethylpyrimidine + 4-methyl-5-(2-phosphonooxyethyl)thiazole + H+ -> diphosphate + TMP  (cytoplasm)
   Genes: ODQ73699.1
   Note: Included by getModelFromHomology

7. hydroxymethylpyrimidine kinase (ATP), EC 2.7.1.49, 2.7.4.7
   4-amino-5-hydroxymethyl-2-methylpyrimidine + ATP -> 4-amino-2-methyl-5-phosphomethylpyrimidine + ADP + H+  (cytoplasm)
   Genes: ODQ72081.1
   Note: Included by getModelFromHomology

8. phosphomethylpyrimidine kinase, EC 2.7.1.49, 2.7.4.7
   4-amino-2-methyl-5-phosphomethylpyrimidine + ATP -> 4-amino-2-methyl-5-diphosphomethylpyrimidine + ADP  (cytoplasm)
   Genes: ODQ72081.1
   Note: Included by getModelFromHomology

9. acid phosphatase (secreted), EC 3.1.3.2
   H2O + FMN -> phosphate + riboflavin  (extracellular)
   Genes: ODQ75372.1
   Note: Identified from homology to Yarrowia lipolytica

10. thiamin diphosphatase, EC 3.1.3.2
   2 H2O + TDP -> H+ + 2 phosphate + thiamine  (extracellular)
   Genes: ODQ75372.1
   Note: Identified from homology to Yarrowia lipolytica

11. thiamin phosphatase, EC 3.1.3.2
   H2O + TMP -> phosphate + thiamine  (extracellular)
   Genes: ODQ75372.1
   Note: Identified from homology to Yarrowia lipolytica

12. thiamine diphosphokinase, EC 2.7.6.2
   ATP + thiamine -> AMP + H+ + TDP  (cytoplasm)
   Genes: ODQ69531.1
   Note: Identified from homology to Yarrowia lipolytica

13. thiamine-diphosphate kinase, EC 2.7.6.2
   ATP + TDP -> ADP + thiamine(1+) triphosphate(4-)  (cytoplasm)
   Genes: ODQ69531.1
   Note: Identified from homology to Yarrowia lipolytica

Genes: ODQ72719.1, ODQ74535.1, ODQ74614.1, ODQ73699.1, ODQ72081.1, ODQ75372.1, ODQ69531.1

Subsystem: Thiamine metabolism